One subsystem of GCA_025147325.1 (dienerlab/2026_strain_course), a genome-scale metabolic model of an organism or community that the file does not name: 4 reactions and 1 gene.

- H+ + ATP + Formate → CO2 + H2O + dATP in the cytosol. Anaerobic Adenosine desoxribonucleotide-triphosphate reductase (EC 1.1.98.6), encoded by CP102262_1_2126.
- H+ + Formate + CTP → CO2 + H2O + dCTP in the cytosol. Anaerobic Cytosine desoxribonucleotide-triphosphate reductase (EC 1.1.98.6), encoded by CP102262_1_2126.
- H+ + Formate + GTP → CO2 + H2O + dGTP in the cytosol. Anaerobic Guanine desoxribonucleotide-triphosphate reductase (EC 1.1.98.6), encoded by CP102262_1_2126.
- H+ + Formate + UTP → CO2 + H2O + dUTP in the cytosol. Anaerobic Uridine desoxribonucleotide-triphosphate reductase (EC 1.1.98.6), encoded by CP102262_1_2126.

Subsystem: guanosine deoxyribonucleotides de novo biosynthesis II